L_lactis_3A (DriesClose/Validation-PaRMMoSaHN): ubiquinol-9 biosynthesis (prokaryotic)
Organism: an organism or community that the file does not name
4 reactions and 1 gene.

1. rxn03391, EC 2.1.1.201
   S-Adenosyl-L-methionine + 2-Hexaprenyl-6-methoxy-1,4-benzoquinone => H+ + S-Adenosyl-homocysteine + 2-Hexaprenyl-3-methyl-6-methoxy-1,4-benzoquinone  (cytosol)
   Genes: EABAIN_09005

2. rxn03397_c0, EC 2.1.1.201
   S-Adenosyl-L-methionine + 2-Octaprenyl-6-methoxy-1,4-benzoquinone => H+ + S-Adenosyl-homocysteine + 2-Octaprenyl-3-methyl-6-methoxy-1,4-benzoquinone  (cytosol)
   Genes: EABAIN_09005

3. 2-Octaprenyl-6-methoxy-benzoquinol methylase, EC 2.1.1.201
   S-Adenosyl-L-methionine + 2-Octaprenyl-6-methoxy-1,4-benzoquinol => H+ + S-Adenosyl-homocysteine + 2-Octaprenyl3-methyl-6-methoxy- 1,4-benzoquinol  (cytosol)
   Genes: EABAIN_09005

4. R08774, EC 2.1.1.201
   S-Adenosyl-L-methionine + 2-Polyprenyl-6-methoxy-1,4-benzoquinone => H+ + S-Adenosyl-homocysteine + 2-Polyprenyl-3-methyl-6-methoxy-1,4-benzoquinone  (cytosol)
   Genes: EABAIN_09005